A KEGG organism pathway
Organism: Boseongicola sp. MH-Pat-all_autometa_1-3 (Prokaryotes > Bacteria > Alphaproteobacteria > Boseongicola)
Derived from the reference map by orthology, which does not show that the pathway is active here.
Only part of this genome's gene assignments is listed here.

## Reactions
Nitrate => Nitrite. Nitrite + Acceptor + H2O <=> Nitrate + Reduced acceptor (R00798, EC 1.7.99.-). Catalysed by nitrate reductase (cytochrome): napA (GKR98_12000).
Nitrate => Nitrite. 2 Ferrocytochrome + Nitrate <=> 2 Ferricytochrome + Nitrite + H2O (R03071, EC 1.9.6.1). Catalysed by nitrate reductase (cytochrome): napA.

This pathway is Nitrogen cycle - Boseongicola sp. MH-Pat-all_autometa_1-3.
KEGG pathway bosg01310
Class: Pathway map

This map is essentially the same as map00910 Nitrogen metabolism, but an emphasis here is how chemical compounds are transformed as a biogeochemical cycle and how different microorganisms are involved in specific transformation processes represented by KEGG module M numbers. They include: nitrogen fixation of converting atmospheric nitrogen to ammonia by diazotrophs, such as Rhizobium and Klebsiella, nitrification or oxidation of ammonia to nitrite and nitrate by denitrifying bacteria, such as Nitrosospira, denitrification or reduction of nitrate ultimately to molecular nitrogen by denitrifying bacteria, such as Pseudomonas, dissimilatory nitrate reduction from nitrate to ammonia by many bacteria including Enterobacteria, and annamox or anaerobic ammonium oxidation for conversion of nitrite and ammonium ion directly to molecular nitrogen by certain Planctomycetota. In the nitrogen cycle, eukaryotes are involved only in the energy-consuming assimilatory nitrate reduction. More details of organism groups responsible for each transformation step can be viewed from Taxonomy mapping.
